Selenocompound metabolism - Haemophilus influenzae F3031 (nontypeable)
KEGG pathway hif00450
Organism: Haemophilus influenzae F3031 (nontypeable) (Prokaryotes > Bacteria > other Gammaproteobacteria > Haemophilus)
Projected from a reference pathway through KEGG orthologs, so not all of it need apply to this organism.
Class: Metabolism > Metabolism of other amino acids

[Reactions]
- L-Selenocysteine => L-Selenocystathionine. O-Phosphorylhomoserine + L-Selenocysteine <=> L-Selenocystathionine + Orthophosphate (R04944, EC 2.5.1.48). Catalysed by cystathionine gamma-synthase: HIBPF_00840.
- L-Selenocystathionine => Selenohomocysteine. L-Selenocystathionine + H2O <=> Selenohomocysteine + Ammonia + Pyruvate (R04941, EC 4.4.1.13). Catalysed by cysteine-S-conjugate beta-lyase: HIBPF_04421.
- Selenohomocysteine => L-Selenomethionine. Selenohomocysteine + 5-Methyltetrahydropteroyltri-L-glutamate <=> L-Selenomethionine + Tetrahydropteroyltri-L-glutamate (R09365, EC 2.1.1.14). Catalysed by 5-methyltetrahydropteroyltriglutamate--homocysteine methyltransferase: HIBPF_05040.
- L-Selenomethionine => Selenomethionyl-tRNA(Met). ATP + L-Selenomethionine + tRNA(Met) <=> AMP + Diphosphate + Selenomethionyl-tRNA(Met) (R04773, EC 6.1.1.10). Catalysed by methionyl-tRNA synthetase: HIBPF_06570.
- L-Selenocysteine => L-Selenocystathionine. O-Succinyl-L-homoserine + L-Selenocysteine <=> L-Selenocystathionine + Succinate (R04946, EC 2.5.1.48). Catalysed by cystathionine gamma-synthase: HIBPF_00840.
- Selenite => Hydrogen selenide. Hydrogen selenide + 3 NADP+ + 3 H2O <=> Selenite + 3 NADPH + 5 H+ (R03596, EC 1.8.1.9). Catalysed by thioredoxin reductase (NADPH): HIBPF_11160.
- Methylselenic acid => Methaneselenol. 2 NADPH + 2 H+ + Methylselenic acid <=> 2 NADP+ + 2 H2O + Methaneselenol (R09372, EC 1.8.1.9). Catalysed by thioredoxin reductase (NADPH): HIBPF_11160.
